Organism: Escherichia coli O103:H2 str. 12009
Category: Metabolite Pathway / Metabolic

## Summary
The pathways of the metabolism of phenylalaline begins with the conversion of chorismate to prephenate through a P-protein (chorismate mutase:pheA). Prephenate then interacts with a hydrogen ion through the same previous enzyme resulting in a release of carbon dioxide, water and a phenolpyruvic acid. Three enzymes those enconde by tyrB, aspC and ilvE are involved in catalyzing the third step of these pathways, all three can contribute to the synthesis of phenylalanine: only tyrB and aspC contribute to biosynthesis of tyrosine. Phenolpyruvic acid can also be obtained from a reversivle reaction with ammonia, a reduced acceptor and a D-amino acid dehydrogenase, resulting in a water, an acceptor and a D-phenylalanine, which can be then transported into the periplasmic space by aromatic amino acid exporter. L-phenylalanine also interacts in two reversible reactions, one involved with oxygen through a catalase peroxidase resulting in a carbon dioxide and 2-phenylacetamide. The other reaction involved an interaction with oxygen through a phenylalanine aminotransferase resulting in a oxoglutaric acid and phenylpyruvic acid. L-phenylalanine can be imported into the cytoplasm through an aromatic amino acid:H+ symporter AroP. The compound can also be imported into the periplasmic space through a transporter: L-amino acid efflux transporter.

## References
PMID 2254312, PMID 6396419, PMID 9205837, PMID 3521591, PMID 3907634, PMID 3308851, PMID 3045098, PMID 9278503, PMID 16738553, PMID 3897210, PMID 6378205, PMID 3897211, PMID 392469, PMID 3550695, PMID 7934939, PMID 8265357, PMID 7906689, PMID 8905232

Pathway: Phenylalanine Metabolism (SMP0420886)